kegg_model (ArnaudBelcour/kegg2bipartitegraph): Naphthalene degradation
Organism: an organism or community that the file does not name
59 reactions and 28 genes.

- Salicylaldehyde + NAD+ + H2O -> Salicylate + NADH + H+ in the cytosol. salicylaldehyde:NAD+ oxidoreductase, encoded by K00152.
- Salicylate + NADH + Oxygen + H+ -> 2,5-Dihydroxybenzoate + NAD+ + H2O in the cytosol. salicylate,NADH:oxygen oxidoreductase (5-hydroxylating), encoded by K14578 or K14581 or K18242 or K18243.
- Salicylate + NADPH + Oxygen + H+ -> 2,5-Dihydroxybenzoate + NADP+ + H2O in the cytosol. salicylate,NADPH:oxygen oxidoreductase (5-hydroxylating), encoded by K14578 or K14581 or K18242 or K18243.
- Salicylate + Oxygen + NADH + H+ -> Catechol + CO2 + NAD+ + H2O in the cytosol. salicylate,NADH:oxygen oxidoreductase (1-hydroxylating, decarboxylating), encoded by K00480.
- Naphthalene + Oxygen + NADH + H+ -> cis-1,2-Dihydronaphthalene-1,2-diol + NAD+ in the cytosol. naphthalene,NADH:oxygen oxidoreductase (1,2-hydroxylating), encoded by K14578 or K14579 or K14580 or K14581.
- cis-1,2-Dihydronaphthalene-1,2-diol + NAD+ -> Naphthalene-1,2-diol + NADH + H+ in the cytosol. cis-1,2-dihydronaphthalene-1,2-diol:NAD+ 1,2-oxidoreductase, encoded by K14582.
- Naphthalene-1,2-diol + Oxygen -> 2-Hydroxychromene-2-carboxylate in the cytosol. naphthalene-1,2-diol:oxygen oxidoreductase, encoded by K14583.
- 2-Methylnaphthalene + Fumarate -> 2-Naphtylmethylsuccinic acid in the cytosol. rxn04712, encoded by K01670 or K15567 or K15568.
- 2-Naphtylmethylsuccinic acid + Succinyl-CoA -> Naphthyl-2-methyl-succinyl-CoA + Succinate in the cytosol. rxn04713, encoded by K15569 or K15570.
- Naphthyl-2-methyl-succinyl-CoA -> Naphthyl-2-methylene-succinyl-CoA + 2 H+ in the cytosol. rxn04714, encoded by K15571.
- Naphthyl-2-methylene-succinyl-CoA + H2O -> Naphthyl-2-hydroxymethyl-succinyl CoA in the cytosol. rxn04715, encoded by K15572.
- Naphthyl-2-hydroxymethyl-succinyl CoA -> Naphthyl-2-oxomethyl-succinyl-CoA + 2 H+ in the cytosol. rxn04716, encoded by K15573 or K19958.
- Naphthyl-2-oxomethyl-succinyl-CoA + CoA -> 2-Naphthoyl-CoA + Succinyl-CoA in the cytosol. rxn04717, encoded by K15574 or K15575.
- 2-Naphthoyl-CoA + H2O -> 2-Naphthoic acid + CoA in the cytosol. rxn07671, no gene assigned.
- 2-Naphthoic acid + FADH2 + Oxygen -> 1-Hydroxy-2-naphthoate + FAD + H2O in the cytosol. rxn04711, encoded by K14586.
- 2-Naphthoic acid -> 5,6,7,8-Tetrahydro-2-naphthoic acid in the cytosol. rxn04707, no gene assigned.
- 5,6,7,8-Tetrahydro-2-naphthoic acid -> cis-2-Carboxycyclohexyl-acetic acid in the cytosol. rxn04709, no gene assigned.
- 5,6,7,8-Tetrahydro-2-naphthoic acid -> Decahydro-2-naphthoic acid in the cytosol. rxn04708, no gene assigned.
- 2-Methylnaphthalene + Oxygen + NADH + H+ -> cis-1,2-Dihydroxy-1,2-dihydro-7-methylnaphthalene + NAD+ in the cytosol. naphthalene,NADH:oxygen oxidoreductase (1,2-hydroxylating), encoded by K14578 or K14579 or K14580 or K14581.
- cis-1,2-Dihydroxy-1,2-dihydro-7-methylnaphthalene -> 4-Methylsalicylate in the cytosol. rxn04747, no gene assigned.
- 4-Methylsalicylate + Oxygen + NADH + H+ -> 4-Methylcatechol + NAD+ + H2O + CO2 in the cytosol. salicylate,NADH:oxygen oxidoreductase (1-hydroxylating,decarboxylating), encoded by K00480.
- Tetralin -> 5,6,7,8-Tetrahydro-2-naphthoic acid in the cytosol. rxn07175, no gene assigned.
- 1,6-Naphthalenedisulfonic acid + Oxygen -> 1,2-Dihydroxynaphthalene-6-sulfonate + Sulfite in the cytosol. naphthalene disulfonate 1,2-dioxygenase, no gene assigned.
- 1,2-Dihydroxynaphthalene-6-sulfonate + Oxygen -> (Z)-4-(2-Hydroxy-5-sulfonatophenyl)-2-oxo-3-butenoate in the cytosol. rxn07498, no gene assigned.
- (Z)-4-(2-Hydroxy-5-sulfonatophenyl)-2-oxo-3-butenoate + 2 H2O -> 5-Sulfosalicylate + Pyruvate in the cytosol. R07685, no gene assigned.
- Salicylaldehyde + Pyruvate -> trans-o-Hydroxybenzylidenepyruvate + H2O in the cytosol. (3E)-4-(2-hydroxyphenyl)-2-oxobut-3-enoate hydro-lyase, encoded by K14585.
- trans-o-Hydroxybenzylidenepyruvate -> 2-Hydroxychromene-2-carboxylate in the cytosol. 2-hydroxy-2H-chromene-2-carboxylate---(3E)-4-(2-hydroxyphenyl)-2-oxobut-3-enoate isomerase, encoded by K14584.
- 5-Sulfosalicylate + Oxygen -> 2,5-Dihydroxybenzoate + Sulfate in the cytosol. rxn07500, no gene assigned.
- 1-Methylnaphthalene + Oxygen + NADH + H+ -> 1-Hydroxymethylnaphthalene + NAD+ + H2O in the cytosol. rxn04725, no gene assigned.
- 1-Hydroxymethylnaphthalene + NAD+ -> 1-Naphthaldehyde + NADH + H+ in the cytosol. 1-hydroxymethylnaphthalene:NAD+ oxidoreductase, encoded by K00121 or K04072 or K13953 or K13954.
- 1-Naphthaldehyde + NAD+ + H2O -> 1-Naphthoic acid + NADH + H+ in the cytosol. rxn04727, no gene assigned.
- 1-Naphthoic acid + Oxygen + NADH + H+ -> cis-1,2-Dihydroxy-1,2-dihydro-8-carboxynaphthalene + NAD+ in the cytosol. rxn04728, no gene assigned.
- cis-1,2-Dihydroxy-1,2-dihydro-8-carboxynaphthalene -> 1,2-Dihydroxy-8-carboxynaphthalene in the cytosol. rxn04729, no gene assigned.
- 1,2-Dihydroxy-8-carboxynaphthalene + Oxygen -> 2-Carboxy-2-hydroxy-8-carboxychromene in the cytosol. rxn04730, no gene assigned.
- 2-Carboxy-2-hydroxy-8-carboxychromene -> 2-Hydroxy-3-carboxybenzalpyruvate in the cytosol. rxn04731, no gene assigned.
- 2-Hydroxy-3-carboxybenzalpyruvate + H2O -> 3-Formylsalicylic acid + Pyruvate in the cytosol. rxn04732, no gene assigned.
- 3-Formylsalicylic acid + Oxygen + H2O -> 2-Hydroxyisophthalic acid + Hydrogen peroxide in the cytosol. rxn04733, no gene assigned.
- 2-Hydroxyisophthalic acid -> Salicylate + CO2 in the cytosol. rxn04734, no gene assigned.
- 2-Naphthalenesulfonic acid + Oxygen -> Naphthalene-1,2-diol + Sulfite in the cytosol. naphthalene disulfonate 1,2-dioxygenase, no gene assigned.
- 2,6-Naphthalenedisulfonic acid + Oxygen -> 1,2-Dihydroxynaphthalene-6-sulfonate + Sulfite in the cytosol. naphthalene disulfonate 1,2-dioxygenase, no gene assigned.
- 2-Methylnaphthalene + Oxygen + NADH + H+ -> (2-Naphthyl)methanol + NAD+ + H2O in the cytosol. rxn04735, no gene assigned.
- (2-Naphthyl)methanol + NAD+ -> 2-Naphthaldehyde + NADH + H+ in the cytosol. (2-naphthyl)methanol:NAD+ oxidoreductase, encoded by K00121 or K04072 or K13953 or K13954.
- 2-Naphthaldehyde + NAD+ + H2O -> 2-Naphthoic acid + NADH + H+ in the cytosol. rxn04737, no gene assigned.
- 2-Naphthaldehyde -> 4-Formylsalicylic acid in the cytosol. rxn04738, no gene assigned.
- (2-Naphthyl)methanol + Oxygen + NADH + H+ -> cis-1,2-Dihydroxy-1,2-dihydro-7-hydroxymethylnaphthalene + NAD+ in the cytosol. naphthalene,NADH:oxygen oxidoreductase (1,2-hydroxylating), encoded by K14578 or K14579 or K14580 or K14581.
- cis-1,2-Dihydroxy-1,2-dihydro-7-hydroxymethylnaphthalene + NAD+ -> 1,2-Dihydroxy-7-hydroxymethylnaphthalene + NADH + H+ in the cytosol. cis-1,2-dihydronaphthalene-1,2-diol:NAD+ 1,2-oxidoreductase, encoded by K14582.
- 1,2-Dihydroxy-7-hydroxymethylnaphthalene + Oxygen -> 2-Hydroxy-7-hydroxymethylchromene-2-carboxylate in the cytosol. rxn04741, no gene assigned.
- 2-Hydroxy-7-hydroxymethylchromene-2-carboxylate -> 2-Hydroxy-4-hydroxymethylbenzalpyruvate in the cytosol. rxn04742, no gene assigned.
- 2-Hydroxy-4-hydroxymethylbenzalpyruvate + H2O -> 4-Hydroxymethylsalicylaldehyde + Pyruvate in the cytosol. rxn04743, no gene assigned.
- 4-Hydroxymethylsalicylaldehyde + NAD+ + H2O -> 4-Hydroxymethylsalicylate + NADH + H+ in the cytosol. rxn04744, no gene assigned.
- 4-Hydroxymethylsalicylate + Oxygen + NADH + H+ -> 4-Hydroxymethylcatechol + NAD+ + H2O + CO2 in the cytosol. salicylate,NADH:oxygen oxidoreductase (1-hydroxylating,decarboxylating), encoded by K00480.
- 1-Methylnaphthalene + Oxygen + NADH + H+ -> cis-1,2-Dihydroxy-1,2-dihydro-8-methylnaphthalene + NAD+ in the cytosol. naphthalene,NADH:oxygen oxidoreductase (1,2-hydroxylating), encoded by K14578 or K14579 or K14580 or K14581.
- cis-1,2-Dihydroxy-1,2-dihydro-8-methylnaphthalene + NAD+ -> 1,2-Dihydroxy-8-methylnaphthalene + NADH + H+ in the cytosol. cis-1,2-dihydronaphthalene-1,2-diol:NAD+ 1,2-oxidoreductase, encoded by K14582.
- 1,2-Dihydroxy-8-methylnaphthalene + Oxygen -> 2-Hydroxy-8-methylchromene-2-carboxylate in the cytosol. rxn04720, no gene assigned.
- 2-Hydroxy-8-methylchromene-2-carboxylate -> 2-Hydroxy-3-methylbenzalpyruvate in the cytosol. rxn04721, no gene assigned.
- 2-Hydroxy-3-methylbenzalpyruvate + H2O -> 3-Methylsalicylaldehyde + Pyruvate in the cytosol. rxn04722, no gene assigned.
- 3-Methylsalicylaldehyde + NAD+ + H2O -> 3-Methylsalicylate + NADH + H+ in the cytosol. rxn04723, no gene assigned.
- 3-Methylsalicylate + Oxygen + NADH + H+ -> 2,3-Dihydroxytoluene + NAD+ + CO2 + H2O in the cytosol. salicylate,NADH:oxygen oxidoreductase (1-hydroxylating,decarboxylating), encoded by K00480.
- 1-Naphthalenesulfonic acid + Oxygen -> Naphthalene-1,2-diol + Sulfite in the cytosol. naphthalene disulfonate 1,2-dioxygenase, no gene assigned.

Genes: K00121, K04072, K13953, K13954, K00152, K14578, K14579, K14580, K14581, K00480, K15573, K19958, K14583, K01670, K15567, K15568, K14584, K14585, K15569, K15570, K14586, K14582, K15571, K15572, K18242, K18243, K15574, K15575